One subsystem of Kluyvera_ascorbata_ATCC_33433 (opencobra/cobratoolbox), a genome-scale metabolic model of Kluyvera ascorbata ATCC 33433: 8 reactions and 14 genes.

- Water + L-cysteinylglycine -> Glycine + L-cysteine in the cytosol. alanyl aminopeptidase (cys-gly) (EC 3.4.11.1, 3.4.11.2, 3.4.11.23), encoded by g.241367.CDS.898 or (g.241367.CDS.868 or g.241367.CDS.1268) or g.241367.CDS.3889 or g.241367.CDS.1166 or g.241367.CDS.2348 or g.241367.CDS.2027 or g.241367.CDS.707 or g.241367.CDS.2027.
- L-glutamate(1-) + ATP + L-cysteine -> proton + hydrogenphosphate + ADP + gamma-L-Glutamyl-L-cysteine in the cytosol. Gamma-glutamylcysteine synthetase (EC 6.3.2.2), encoded by g.241367.CDS.4206.
- Glycine + ATP + gamma-L-Glutamyl-L-cysteine -> proton + hydrogenphosphate + ADP + Reduced glutathione in the cytosol. glutathione synthetase (EC 6.3.2.3), encoded by g.241367.CDS.548.
- Nicotinamide adenine dinucleotide phosphate + 2 Reduced glutathione <-> proton + Nicotinamide adenine dinucleotide phosphate - reduced + Oxidized glutathione in the cytosol. glutathione disulfide reductase, encoded by g.241367.CDS.1733.
- 2 Water + ATP + 5-oxoprolinate -> proton + hydrogenphosphate + L-glutamate(1-) + ADP in the cytosol. 5-Oxoproline amidohydrolase (ATP-hydrolysing) (ir), encoded by g.241367.CDS.622.
- L-glutamate(1-) + L-3-Cyanoalanine <-> Water + gamma-Glutamyl-beta-cyanoalanine in the cytosol. (5-Glutamyl)-peptide:amino-acid 5-glutamyltransferase, encoded by g.241367.CDS.817 or g.241367.CDS.3998.
- proton + L-glutamate(1-) + L-3-Cyanoalanine -> Water + carbon dioxide + gamma-Glutamyl-3-aminopropiononitrile in the cytosol. (5-Glutamyl)-peptide:amino-acid 5-glutamyltransferase, encoded by g.241367.CDS.3998 or g.241367.CDS.817.
- L-glutamate(1-) + L-cysteinylglycine -> Water + Reduced glutathione in the cytosol. Gamma-glutamyltransferase, encoded by g.241367.CDS.3998 or g.241367.CDS.817.

Subsystem: Glutathione metabolism